A KEGG organism pathway
Organism: Streptococcus pneumoniae ATCC 700669 (serotype 23F ST81 lineage) (Prokaryotes > Bacteria > Bacilli > Streptococcus)
The steps and any description are KEGG's general ones. This genome's genes are matched to them by orthology.

[Reaction sequence 1 (genes listed for only part of it)]
Step 1: L-Aspartate => Iminoaspartate. Reaction R00481 or R07410 or R07407. No gene is listed for this step.
Step 2: Iminoaspartate => Quinolinate. Reaction R04292. No gene is listed for this step.
Step 3: Quinolinate => Nicotinate D-ribonucleotide. Nicotinate D-ribonucleotide + Diphosphate + CO2 <=> Quinolinate + 5-Phospho-alpha-D-ribose 1-diphosphate (R03348, EC 2.4.2.19). Catalysed by nicotinate-nucleotide pyrophosphorylase (carboxylating): nadC (SPN23F20370).
Step 4: Nicotinate D-ribonucleotide <=> Deamino-NAD+. ATP + Nicotinate D-ribonucleotide <=> Diphosphate + Deamino-NAD+ (R03005, EC 2.7.7.18). Catalysed by nicotinate-nucleotide adenylyltransferase: SPN23F17540.
Step 5: Deamino-NAD+ => NAD+. ATP + Deamino-NAD+ + Ammonia <=> AMP + Diphosphate + NAD+ (R00189, EC 6.3.1.5). Catalysed by NAD+ synthase: nadE (SPN23F13840).

[Further reactions]
* Nicotinate D-ribonucleotide <=> Nicotinate. Nicotinate D-ribonucleotide + Diphosphate + ADP + Orthophosphate <=> Nicotinate + 5-Phospho-alpha-D-ribose 1-diphosphate + ATP + H2O + H+ (R01724, EC 6.3.4.21). Catalysed by nicotinate phosphoribosyltransferase: SPN23F13850.
* Nicotinate D-ribonucleoside <=> Nicotinate. Nicotinate D-ribonucleoside + Orthophosphate <=> Nicotinate + alpha-D-Ribose 1-phosphate + H+ (R02295, EC 2.4.2.1). Catalysed by purine-nucleoside phosphorylase: punA (SPN23F07520); purine-nucleoside phosphorylase: deoD (SPN23F07570).
* Nicotinamide D-ribonucleotide <=> NAD+. ATP + Nicotinamide D-ribonucleotide <=> Diphosphate + NAD+ (R00137, EC 2.7.7.18). Catalysed by nicotinate-nucleotide adenylyltransferase: SPN23F17540.
* NAD+ => NADP+. ATP + NAD+ <=> ADP + NADP+ (R00104, EC 2.7.1.23). Catalysed by NAD+ kinase: ppnK (SPN23F10180).
* Nicotinamide-beta-riboside <=> Nicotinamide. Nicotinamide-beta-riboside + Orthophosphate <=> Nicotinamide + alpha-D-Ribose 1-phosphate (R02294, EC 2.4.2.1). Catalysed by purine-nucleoside phosphorylase: punA; purine-nucleoside phosphorylase: deoD.

This pathway is Nicotinate and nicotinamide metabolism - Streptococcus pneumoniae ATCC 700669 (serotype 23F ST81 lineage).
KEGG pathway sne00760
Class: Metabolism > Metabolism of cofactors and vitamins
